One subsystem of SRR9206002.asm1 (Gibbons-Lab/2021_microbiome_course_data), a genome-scale metabolic model of an organism or community that the file does not name: 7 reactions and 4 genes.
The model file names no subsystems; reactions are grouped by the subsystem or pathway that their identifiers have in BiGG, VMH, KEGG or MetaCyc, so a group may be only a fragment of its pathway.

1. 3-Methyl-2-oxopentanoate:lipoamide oxidoreductase(decarboxylating and acceptor-2-methylpropanoylating), EC 1.2.4.4
   (S)-3-Methyl-2-oxopentanoate + H+ + Lipoamide -> S-(2-Methylbutanoyl)-dihydrolipoamide + CO2  (cytosol)
   Genes: k141_7_96
   MetaNetX MNXR94911

2. S-2-methylbutanoyl-CoA enzyme N6-dihydrolipoyllysine
   S-(2-Methylbutanoyl)-dihydrolipoamide + CoA <-> 2-Methylbutanoyl-CoA + Dihydrolipoamide  (cytosol)
   Genes: k141_7_33

3. 2-methylpropanoyl-CoA enzyme N6-dihydrolipoyllysine
   Dihydrolipoamide + Isobutyryl-CoA <-> S-(2-Methylpropanoyl)-dihydrolipoamide + CoA + H+  (cytosol)
   Genes: k141_7_33

4. Alkaline phosphatase
   Dihydroxyacetone phosphate + H2O -> Dihydroxyacetone + Phosphate  (cytosol)
   Genes: k141_7_112

5. BKDA2
   3-Methyl-2-oxobutanoate + Lipoamide -> S-(2-Methylpropanoyl)-dihydrolipoamide + CO2  (cytosol)
   Genes: k141_7_96

6. Glycerate kinase
   ATP + (R)-Glycerate -> 3-Phospho-D-glycerate + ADP + H+  (cytosol)

7. NAD diphosphatase, peroxisomal
   H2O + NAD+ <-> AMP + NMN + 2 H+  (cytosol)
   Genes: k141_32_42

Subsystem: Lipid Metabolism